Gut microbiome atlas model msp_0473c: Streptomycin biosynthesis
Organism: [Clostridium] sp. 2789STDY5834874 & sp. 2789STDY5608885 (metagenomic species pangenome msp_0473c)
6 reactions.
The model file names no subsystems; reactions are grouped by the subsystem or pathway that their identifiers have in BiGG, VMH, KEGG or MetaCyc, so a group may be only a fragment of its pathway.

reaction | equation | compartment | EC | gene rule | PMID
ATP:D-glucose 6-phosphotransferase | ATP + D-Glucose → ADP + D-glucose-6-phosphate | cytosol | 2.7.1.1, 2.7.1.2 | - | -
1D-myo-Inositol 3-phosphate phosphahydrolase | H2O + Inositol 3-phosphate → Phosphate + H+ + L-Inositol | cytosol | 3.1.3.25 | - | -
dTTP:alpha-D-glucose-1-phosphate thymidylyltransferase | Glucose-1-phosphate + TTP ⇌ PPi + dTDPglucose | cytosol | 2.7.7.24, 2.7.7.33 | - | -
dTDPglucose 4,6-hydro-lyase | dTDPglucose → H2O + dTDP-4-oxo-6-deoxy-D-glucose | cytosol | 4.2.1.46 | - | -
dTDP-4-dehydro-6-deoxy-D-glucose 3,5-epimerase | dTDP-4-oxo-6-deoxy-D-glucose ⇌ dTDP-4-oxo-L-rhamnose | cytosol | 5.1.3.13 | - | -
dTDP-6-deoxy-L-mannose:NADP+ 4-oxidoreductase | NADPH + H+ + dTDP-4-oxo-L-rhamnose → NADP + dTDP-rhamnose | cytosol | 1.1.1.133 | - | -